Inositol phosphate metabolism in an organism or community that the file does not name
Subsystem of P3_G12 (Mvgnu/glyclact), a genome-scale metabolic model of an organism or community that the file does not name. It holds 3 reactions and 3 genes.
The model file names no subsystems; reactions are grouped by the subsystem or pathway that their identifiers have in BiGG, VMH, KEGG or MetaCyc, so a group may be only a fragment of its pathway.

reaction | equation | compartment | EC | gene rule | PMID
Myo Inositol 1 phosphate synthase | D-Glucose 6-phosphate → 1D-myo-Inositol 1-phosphate | cytosol | 5.5.1.4 | LHLLFIHP_00340 or LHLLFIHP_02418 | -
1D-myo-inositol-3-phosphate lyase (isomerizing) | D-Glucose 6-phosphate ⇌ 1D-myo-Inositol 3-phosphate | cytosol | 5.5.1.4 | LHLLFIHP_02418 | -
1D-myo-Inositol 3-phosphate phosphohydrolase | H2O + 1D-myo-Inositol 3-phosphate → Myo-Inositol + Phosphate | cytosol | 3.1.3.25 | LHLLFIHP_03042 | -

Genes: LHLLFIHP_00340, LHLLFIHP_02418, LHLLFIHP_03042